KBase model GCF_000236685.1: Propanoate metabolism
Organism: Sphaerochaeta pleomorpha str. Grapes
3 reactions and 3 genes.
The model file names no subsystems; reactions are grouped by the subsystem or pathway that their identifiers have in BiGG, VMH, KEGG or MetaCyc, so a group may be only a fragment of its pathway.

1. propanoyl-CoA:formate C-propanoyltransferase (rxn04794_c0), EC 2.3.1.-, 2.3.1.54
   CoA + 2-Oxobutyrate ⇌ Formate + Propionyl-CoA  (cytosol)
   Genes: SPIGRAPES_RS04130

2. propanoyl-CoA:phosphate propanoyltransferase (rxn00670_c0), EC 2.3.1.-, 2.3.1.222, 2.3.1.8
   Phosphate + Propionyl-CoA ⇌ CoA + Propionyl phosphate  (cytosol)
   Genes: SPIGRAPES_RS14750

3. ATP:propanoate phosphotransferase (rxn00985_c0), EC 2.7.2.1, 2.7.2.15
   ATP + Propionate ⇌ ADP + Propionyl phosphate  (cytosol)
   Genes: SPIGRAPES_RS00525

Genes: SPIGRAPES_RS04130, SPIGRAPES_RS14750, SPIGRAPES_RS00525